One subsystem of MD3 (SystemsBioinformatics/pub-data), a genome-scale metabolic model of an organism or community that the file does not name: 9 reactions and 1 gene.

1. Sulfoquinovosyltransferase  (n-C16 0)
   1,2-Diacyl-sn-glycerol (dihexadecanoyl, n-C16:0) + H2O + UDP-6-sulfoquinovose -> H+ + Sulfoquinovosyldiacylglycerol (n-C16 0) + UDP  (cytosol)
   Genes: BP3069

2. Sulfoquinovosyltransferase  (n-C16 1)
   1,2-Diacyl-sn-glycerol (dihexadec-9-enoyl, n-C16:1) + H2O + UDP-6-sulfoquinovose -> H+ + Sulfoquinovosyldiacylglycerol (n-C16 1) + UDP  (cytosol)
   Genes: BP3069

3. Sulfoquinovosyltransferase  (n-C18 0)
   1,2-Diacyl-sn-glycerol (dioctadecanoyl, n-C18:0) + H2O + UDP-6-sulfoquinovose -> H+ + Sulfoquinovosyldiacylglycerol (n-C18 0) + UDP  (cytosol)
   Genes: BP3069

4. Sulfoquinovosyltransferase  (n-C18 1)
   1,2-Diacyl-sn-glycerol (dioctadec-11-enoyl, n-C18:1) + H2O + UDP-6-sulfoquinovose -> H+ + Sulfoquinovosyldiacylglycerol (n-C18 1) + UDP  (cytosol)
   Genes: BP3069

5. Sulfoquinovosyltransferase  (n-C18 1)
   1,2-Diacyl-sn-glycerol (dioctadec-9-enoyl, n-C18 1) + H2O + UDP-6-sulfoquinovose -> H+ + Sulfoquinovosyldiacylglycerol (n-C18 1) + UDP  (cytosol)
   Genes: BP3069

6. Sulfoquinovosyltransferase  (n-C18 2)
   1,2-Diacyl-sn-glycerol (dioctadec-9-12-dienoyl, n-C18 2) + H2O + UDP-6-sulfoquinovose -> H+ + Sulfoquinovosyldiacylglycerol (n-C18 2) + UDP  (cytosol)
   Genes: BP3069

7. Sulfoquinovosyltransferase  (n-C18 3)
   1,2-Diacyl-sn-glycerol (dioctadec-6-9-12-trienoyl, n-C18 3) + H2O + UDP-6-sulfoquinovose -> H+ + Sulfoquinovosyldiacylglycerol (n-C18 3) + UDP  (cytosol)
   Genes: BP3069

8. Sulfoquinovosyltransferase  (n-C18 3)
   1,2-Diacyl-sn-glycerol (dioctadec-9-12-15-trienoyl, n-C18 3) + H2O + UDP-6-sulfoquinovose -> H+ + Sulfoquinovosyldiacylglycerol (n-C18 3) + UDP  (cytosol)
   Genes: BP3069

9. Sulfoquinovosyltransferase  (n-C18 4)
   1,2-Diacyl-sn-glycerol (dioctadec-6-9-12-15-tetraenoyl, n-C18 4) + H2O + UDP-6-sulfoquinovose -> H+ + Sulfoquinovosyldiacylglycerol (n-C18 4) + UDP  (cytosol)
   Genes: BP3069

Subsystem: Sulfolipid Biosynthesis